ATLASmodel_new (apachecolab/GEM-Generation-Pipeline): Reactions with no subsystem (part 343 of 453)
Organism: an organism or community that the file does not name
133845 reactions.

99791. R96814
   Sphinganine + Erythrulose 1-phosphate <=> Sphinganine 1-phosphate + D-Erythrulose

99792. R96822
   Sphinganine + D-Erythrulose 4-phosphate <=> Sphinganine 1-phosphate + D-Erythrulose

99793. R97633
   L-Histidinol + Erythrulose 1-phosphate <=> L-Histidinol phosphate + D-Erythrulose

99794. R97640
   L-Histidinol + D-Erythrulose 4-phosphate <=> L-Histidinol phosphate + D-Erythrulose

99795. R97791
   L-Rhamnulose + Erythrulose 1-phosphate <=> L-Fuculose 1-phosphate + D-Erythrulose

99796. R97798
   L-Rhamnulose + D-Erythrulose 4-phosphate <=> L-Fuculose 1-phosphate + D-Erythrulose

99797. R97971
   Pantothenate + Erythrulose 1-phosphate <=> D-Erythrulose + D-4'-Phosphopantothenate

99798. R97979
   Pantothenate + D-Erythrulose 4-phosphate <=> D-Erythrulose + D-4'-Phosphopantothenate

99799. R98248
   Adenosine 2'-phosphate + D-Erythrulose <=> Adenosine + Erythrulose 1-phosphate

99800. R98209
   Adenosine 2'-phosphate + Phytyl phosphate <=> Adenosine + Phytyl diphosphate

99801. R98211
   Adenosine 2'-phosphate + Thiamin monophosphate <=> Thiamin diphosphate + Adenosine

99802. R98212
   Adenosine 2'-phosphate + 3'-AMP <=> Adenosine 3',5'-bisphosphate + Adenosine

99803. R98213
   Adenosine 2'-phosphate + 3-Deoxy-D-manno-octulosonate <=> Adenosine + 3-Deoxy-D-manno-octulosonate 8-phosphate

99804. R98214
   Adenosine 2'-phosphate + O-Alkylglycerone <=> Adenosine + O-Alkylglycerone phosphate

99805. R98215
   Adenosine 2'-phosphate + alpha,alpha-Trehalose <=> Adenosine + alpha,alpha'-Trehalose 6-phosphate

99806. R98216
   Adenosine 2'-phosphate + D-Fructose 1-phosphate <=> Adenosine + D-Fructose 1,6-bisphosphate

99807. R98217
   Adenosine 2'-phosphate + D-Ribose 5-diphosphate <=> Adenosine + Ribose triphosphate

99808. R98219
   Adenosine 2'-phosphate + (2E,6E)-Farnesol <=> Adenosine + trans,trans-Farnesyl phosphate

99809. R95826
   alpha,alpha'-Trehalose 6-phosphate + (2E,6E)-Farnesol <=> alpha,alpha-Trehalose + trans,trans-Farnesyl phosphate

99810. R96083
   dCDP + trans,trans-Farnesyl phosphate <=> Deoxycytidine + Farnesyl triphosphate

99811. R100621
   (2E,6E)-Farnesol + 7,8-Dihydroneopterin 3'-triphosphate <=> Farnesyl triphosphate + 2-Amino-4-hydroxy-6-(D-erythro-1,2,3-trihydroxypropyl)-7,8-dihydropteridine

99812. R103046
   Guanosine 3',5'-bis(diphosphate) + trans,trans-Farnesyl phosphate <=> GDP + Farnesyl triphosphate

99813. R105657
   XDP + trans,trans-Farnesyl phosphate <=> Xanthosine + Farnesyl triphosphate

99814. R94561
   Xanthosine 5'-phosphate + Copper gluconate <=> D-Gluconic acid + 6-Phospho-D-gluconate + Xanthosine

99815. R94562
   Xanthosine 5'-phosphate + Ferric gluconate <=> 2 D-Gluconic acid + 6-Phospho-D-gluconate + Xanthosine

99816. R95580
   Deoxynucleoside triphosphate + Xanthosine <=> XTP + Deoxynucleoside

99817. R95523
   Deoxynucleoside 3'-phosphate + 3'-Phosphopolynucleotide <=> 3'-Phosphooligonucleotide + Deoxynucleoside

99818. R98272
   Adenosine 2'-phosphate + 3'-Phosphopolynucleotide <=> 3'-Phosphooligonucleotide + Adenosine

99819. R100458
   Streptidine 6-phosphate + 3'-Phosphopolynucleotide <=> 3'-Phosphooligonucleotide + Streptidine

99820. R100793
   Streptomycin 6-phosphate + 3'-Phosphopolynucleotide <=> 3'-Phosphooligonucleotide + Streptomycin

99821. R101494
   2,3-Bisphospho-D-glycerate + 3'-Phosphopolynucleotide <=> 3'-Phosphooligonucleotide + 3-Phospho-D-glycerate

99822. R101760
   Inositol 1-phosphate + 3'-Phosphopolynucleotide <=> myo-Inositol + 3'-Phosphooligonucleotide

99823. R101715
   Inositol 1-phosphate + Guanosine 3',5'-bis(diphosphate) <=> myo-Inositol + Guanosine 3'-diphosphate 5'-triphosphate

99824. R101716
   Inositol 1-phosphate + XDP <=> myo-Inositol + XTP

99825. R101717
   Inositol 1-phosphate + dIDP <=> myo-Inositol + dITP

99826. R100749
   Streptomycin 6-phosphate + dIDP <=> Streptomycin + dITP

99827. R100896
   D-Ribose 1,5-bisphosphate + dIDP <=> alpha-D-Ribose 1-phosphate + dITP

99828. R101437
   2,3-Bisphospho-D-glycerate + dIDP <=> 3-Phospho-D-glycerate + dITP

99829. R101438
   2,3-Bisphospho-D-glycerate + dIDP <=> 2-Phospho-D-glycerate + dITP

99830. R101602
   Pseudouridine 5'-phosphate + dIDP <=> dITP + Pseudouridine

99831. R101838
   D-Ribulose 1,5-bisphosphate + dIDP <=> D-Ribulose 5-phosphate + dITP

99832. R101903
   Nicotinate D-ribonucleotide + dIDP <=> dITP + Nicotinate D-ribonucleoside

99833. R102165
   N-Acylneuraminate 9-phosphate + dIDP <=> N-Acylneuraminate + dITP

99834. R102230
   Phytic acid + dIDP <=> 1D-myo-Inositol 1,3,4,5,6-pentakisphosphate + dITP

99835. R98375
   Adenosine 2'-phosphate + Phytic acid <=> 1D-myo-Inositol 1,3,4,5,6-pentakisphosphate + Adenosine 2',5'-bisphosphate

99836. R98779
   Dihydrostreptomycin + 1D-myo-Inositol 1,3,4,5,6-pentakisphosphate <=> 1D-myo-Inositol 1,3,4,5-tetrakisphosphate + Dihydrostreptomycin 3'alpha-phosphate

99837. R98790
   Dihydrostreptomycin + 1D-myo-Inositol 1,3,4,5-tetrakisphosphate <=> 1D-myo-Inositol 1,3,4-trisphosphate + Dihydrostreptomycin 3'alpha-phosphate

99838. R98677
   Reduced riboflavin + 1D-myo-Inositol 1,3,4,6-tetrakisphosphate <=> 1D-myo-Inositol 1,3,4-trisphosphate + Reduced FMN|FMNH2|

99839. R98784
   Dihydrostreptomycin + 1D-myo-Inositol 3,4,5,6-tetrakisphosphate <=> 1D-myo-Inositol 1,3,4-trisphosphate + Dihydrostreptomycin 3'alpha-phosphate

99840. R98795
   Dihydrostreptomycin + 1D-myo-Inositol 1,3,4-trisphosphate <=> D-myo-Inositol 1,3-bisphosphate + Dihydrostreptomycin 3'alpha-phosphate

99841. R99000
   Polyprenyl phosphate + 1D-myo-Inositol 1,3,4-trisphosphate <=> Geranyl diphosphate + D-myo-Inositol 1,3-bisphosphate

99842. R99288
   Thiamin monophosphate + 1D-myo-Inositol 1,3,4-trisphosphate <=> Thiamin diphosphate + D-myo-Inositol 1,3-bisphosphate

99843. R99474
   alpha,alpha-Trehalose + 1D-myo-Inositol 1,3,4-trisphosphate <=> alpha,alpha'-Trehalose 6-phosphate + D-myo-Inositol 1,3-bisphosphate

99844. R99599
   D-Fructose 1-phosphate + 1D-myo-Inositol 1,3,4-trisphosphate <=> D-Fructose 1,6-bisphosphate + D-myo-Inositol 1,3-bisphosphate

99845. R99752
   D-Ribose 5-diphosphate + 1D-myo-Inositol 1,3,4-trisphosphate <=> Ribose triphosphate + D-myo-Inositol 1,3-bisphosphate

99846. R95734
   N-Acyl-D-mannosamine 6-phosphate + D-Ribose 5-diphosphate <=> N-Acyl-D-mannosamine + Ribose triphosphate

99847. R95824
   alpha,alpha'-Trehalose 6-phosphate + D-Ribose 5-diphosphate <=> alpha,alpha-Trehalose + Ribose triphosphate

99848. R98511
   O-Phospho-L-serine + D-Ribose 5-diphosphate <=> L-Serine + Ribose triphosphate

99849. R99160
   D-Ribitol 5-phosphate + D-Ribose 5-diphosphate <=> Xylitol + Ribose triphosphate

99850. R99681
   D-Ribose 5-diphosphate + 3-Dehydro-L-gulonate 6-phosphate <=> 3-Dehydro-L-gulonate + Ribose triphosphate

99851. R99683
   D-Ribose 5-diphosphate + L-Ascorbate 6-phosphate <=> Ascorbate + Ribose triphosphate

99852. R99684
   D-Ribose 5-diphosphate + (9S,10S)-10-Hydroxy-9-(phosphonooxy)octadecanoate <=> Ribose triphosphate + (9R,10R)-Dihydroxyoctadecanoic acid

99853. R99685
   D-Ribose 5-diphosphate + Sucrose 6-phosphate <=> Sucrose + Ribose triphosphate

99854. R99687
   D-Ribose 5-diphosphate + O-Phosphoseryl-tRNA(Sec) <=> L-Seryl-tRNA(Ser) + Ribose triphosphate

99855. R98729
   Dihydrostreptomycin + O-Phosphoseryl-tRNA(Sec) <=> L-Seryl-tRNA(Ser) + Dihydrostreptomycin 3'alpha-phosphate

99856. R98915
   Polyprenyl phosphate + O-Phosphoseryl-tRNA(Sec) <=> Geranyl diphosphate + L-Seryl-tRNA(Ser)

99857. R99214
   Thiamin monophosphate + O-Phosphoseryl-tRNA(Sec) <=> Thiamin diphosphate + L-Seryl-tRNA(Ser)

99858. R100269
   D-Arabinose 5-phosphate + L-Seryl-tRNA(Ser) <=> L-Arabinose + O-Phosphoseryl-tRNA(Sec)

99859. R100446
   Streptidine 6-phosphate + L-Seryl-tRNA(Ser) <=> Streptidine + O-Phosphoseryl-tRNA(Sec)

99860. R100522
   (2E,6E)-Farnesol + O-Phosphoseryl-tRNA(Sec) <=> L-Seryl-tRNA(Ser) + trans,trans-Farnesyl phosphate

99861. R98513
   O-Phospho-L-serine + (2E,6E)-Farnesol <=> L-Serine + trans,trans-Farnesyl phosphate

99862. R99162
   D-Ribitol 5-phosphate + (2E,6E)-Farnesol <=> Xylitol + trans,trans-Farnesyl phosphate

99863. R99872
   L-Fuculose 1-phosphate + trans,trans-Farnesyl phosphate <=> trans,trans-Farnesyl diphosphate + L-Rhamnulose

99864. R99927
   L-Histidinol phosphate + trans,trans-Farnesyl phosphate <=> trans,trans-Farnesyl diphosphate + L-Histidinol

99865. R99982
   O-Phospho-L-homoserine + trans,trans-Farnesyl phosphate <=> L-Homoserine + trans,trans-Farnesyl diphosphate

99866. R82771
   L-Homoserine + Phosphatidylinositol-3,4,5-trisphosphate <=> O-Phospho-L-homoserine + 1-Phosphatidyl-1D-myo-inositol 3,5-bisphosphate

99867. R87997
   Thiamine + Phosphatidylinositol-3,4,5-trisphosphate <=> Thiamin monophosphate + 1-Phosphatidyl-1D-myo-inositol 3,5-bisphosphate

99868. R88188
   Xylitol + Phosphatidylinositol-3,4,5-trisphosphate <=> D-Ribitol 5-phosphate + 1-Phosphatidyl-1D-myo-inositol 3,5-bisphosphate

99869. R88704
   Mannitol + Phosphatidylinositol-3,4,5-trisphosphate <=> D-Mannitol 1-phosphate + 1-Phosphatidyl-1D-myo-inositol 3,5-bisphosphate

99870. R88675
   Mannitol + 3'-Deoxydihydrostreptomycin 6,3''-bis-phosphate <=> D-Mannitol 1-phosphate + 3'-Deoxydihydrostreptomycin 3''-phosphate

99871. R87980
   Thiamine + 3'-Deoxydihydrostreptomycin 6,3''-bis-phosphate <=> Thiamin monophosphate + 3'-Deoxydihydrostreptomycin 3''-phosphate

99872. R88174
   Xylitol + 3'-Deoxydihydrostreptomycin 6,3''-bis-phosphate <=> D-Ribitol 5-phosphate + 3'-Deoxydihydrostreptomycin 3''-phosphate

99873. R89244
   (R)-Mevalonate + 3'-Deoxydihydrostreptomycin 6,3''-bis-phosphate <=> (R)-5-Phosphomevalonate + 3'-Deoxydihydrostreptomycin 3''-phosphate

99874. R90692
   Cytidine + 3'-Deoxydihydrostreptomycin 6,3''-bis-phosphate <=> CMP + 3'-Deoxydihydrostreptomycin 3''-phosphate

99875. R91537
   Deoxyuridine + 3'-Deoxydihydrostreptomycin 6,3''-bis-phosphate <=> dUMP + 3'-Deoxydihydrostreptomycin 3''-phosphate

99876. R91535
   Deoxyuridine + 1-Phosphatidyl-D-myo-inositol 4,5-bisphosphate <=> dUMP + 1-Phosphatidyl-1D-myo-inositol 3-phosphate

99877. R91541
   Deoxyuridine + 3'-Phosphoadenylylselenate <=> dUMP + Adenylylselenate

99878. R91542
   Deoxyuridine + 3'-CMP <=> dUMP + Cytidine

99879. R91543
   Deoxyuridine + Phosphatidylinositol-3,4,5-trisphosphate <=> dUMP + 1-Phosphatidyl-D-myo-inositol 4,5-bisphosphate

99880. R91544
   Deoxyuridine + Phosphatidylinositol-3,4,5-trisphosphate <=> dUMP + 1-Phosphatidyl-1D-myo-inositol 3,5-bisphosphate

99881. R91545
   Deoxyuridine + Guanosine 3'-phosphate <=> dUMP + Guanosine

99882. R91546
   Deoxyuridine + Adenosyl cobinamide phosphate <=> dUMP + Adenosyl cobinamide

99883. R91547
   Deoxyuridine + Clindamycin phosphate <=> dUMP + Clindamycin

99884. R91550
   Deoxyuridine + D-glycero-beta-D-manno-Heptose 1,7-bisphosphate <=> dUMP + D-glycero-beta-D-manno-Heptose 7-phosphate

99885. R91551
   Deoxyuridine + 1-Phosphatidyl-1D-myo-inositol 3,5-bisphosphate <=> dUMP + 1-Phosphatidyl-1D-myo-inositol 3-phosphate

99886. R91552
   Deoxyuridine + L-Threonine O-3-phosphate <=> L-Threonine + dUMP

99887. R91750
   Pyridoxamine + L-Threonine O-3-phosphate <=> L-Threonine + Pyridoxamine phosphate

99888. R91862
   Deoxyadenosine + L-Threonine O-3-phosphate <=> L-Threonine + dAMP

99889. R92258
   Propane-1,2-diol + L-Threonine O-3-phosphate <=> L-Threonine + Propane-1,2-diol 1-phosphate

99890. R92435
   2-Deoxy-D-glucose + L-Threonine O-3-phosphate <=> L-Threonine + 2-Deoxy-D-glucose 6-phosphate

99891. R93065
   beta-D-Galactoside + L-Threonine O-3-phosphate <=> L-Threonine + 6-Phospho-beta-D-galactoside

99892. R93427
   Deoxyribonucleotide + L-Threonine O-3-phosphate <=> L-Threonine + Deoxynucleoside diphosphate

99893. R94185
   N-Acyl-D-mannosamine + L-Threonine O-3-phosphate <=> L-Threonine + N-Acyl-D-mannosamine 6-phosphate

99894. R95270
   2-Deoxy-D-ribose 1-phosphate + L-Threonine O-3-phosphate <=> L-Threonine + D-Ribose 1-diphosphate

99895. R95271
   2-Deoxy-D-ribose 1-phosphate + L-Threonine O-3-phosphate <=> L-Threonine + 2-Deoxy-D-ribose 1,5-bisphosphate

99896. R96291
   dCDP + L-Threonine O-3-phosphate <=> L-Threonine + dCTP

99897. R96446
   Nucleoside + L-Threonine O-3-phosphate <=> 5'-Phosphomononucleotide + L-Threonine

99898. R96418
   Nucleoside + alpha-D-Glucose 3-phosphate <=> D-Glucose + 5'-Phosphomononucleotide

99899. R96419
   Nucleoside + 2-Deoxystreptamine phospahte <=> 5'-Phosphomononucleotide + 2-Deoxystreptamine

99900. R96420
   Nucleoside + Adenosine 2',5'-bisphosphate <=> AMP + 5'-Phosphomononucleotide

99901. R96421
   Nucleoside + N-Acetyl-D-glucosamine 1-phosphate <=> N-Acetyl-D-glucosamine + 5'-Phosphomononucleotide

99902. R93465
   N-Acetyllactosamine + Verbascoside <=> N-Acetyl-D-glucosamine + Echinacoside

99903. R93466
   N-Acetyllactosamine + Patrinoside <=> N-Acetyl-D-glucosamine + Kanokoside D

99904. R94135
   N-Acyl-D-mannosamine + N-Acetyl-D-glucosamine 1-phosphate <=> N-Acetyl-D-glucosamine + N-Acyl-D-mannosamine 6-phosphate

99905. R95167
   2-Deoxy-D-ribose 1-phosphate + N-Acetyl-D-glucosamine 1-phosphate <=> N-Acetyl-D-glucosamine + D-Ribose 1-diphosphate

99906. R95168
   2-Deoxy-D-ribose 1-phosphate + N-Acetyl-D-glucosamine 1-phosphate <=> N-Acetyl-D-glucosamine + 2-Deoxy-D-ribose 1,5-bisphosphate

99907. R96237
   dCDP + N-Acetyl-D-glucosamine 1-phosphate <=> N-Acetyl-D-glucosamine + dCTP

99908. R96835
   Sphinganine + N-Acetyl-D-glucosamine 1-phosphate <=> N-Acetyl-D-glucosamine + Sphinganine 1-phosphate

99909. R96906
   Sphinganine + Lacto-N-biose <=> N-Acetyl-D-glucosamine + D-Glucosyldihydrosphingosine

99910. R97118
   Tropomyosin + Chitobiose <=> N-Acetyl-D-glucosamine + [Protein]-3-O-(N-acetyl-D-glucosaminyl)-L-serine

99911. R97294
   Tropomyosin + Lacto-N-biose <=> N-Acetyl-D-glucosamine + O-D-Mannosylprotein

99912. R97494
   Prunasin + Lacto-N-biose <=> N-Acetyl-D-glucosamine + Amygdalin

99913. R97652
   L-Histidinol + N-Acetyl-D-glucosamine 1-phosphate <=> N-Acetyl-D-glucosamine + L-Histidinol phosphate

99914. R97810
   L-Rhamnulose + N-Acetyl-D-glucosamine 1-phosphate <=> N-Acetyl-D-glucosamine + L-Fuculose 1-phosphate

99915. R97992
   Pantothenate + N-Acetyl-D-glucosamine 1-phosphate <=> N-Acetyl-D-glucosamine + D-4'-Phosphopantothenate

99916. R98117
   Deoxycytidine + N-Acetyl-D-glucosamine 1-phosphate <=> N-Acetyl-D-glucosamine + dCMP

99917. R98429
   Adenosine 2'-phosphate + N-Acetyl-D-glucosamine 1-phosphate <=> N-Acetyl-D-glucosamine + Adenosine 2',5'-bisphosphate

99918. R98668
   Reduced riboflavin + N-Acetyl-D-glucosamine 1-phosphate <=> N-Acetyl-D-glucosamine + Reduced FMN|FMNH2|

99919. R98850
   Dihydrostreptomycin + N-Acetyl-D-glucosamine 1-phosphate <=> N-Acetyl-D-glucosamine + Dihydrostreptomycin 3'alpha-phosphate

99920. R99067
   Polyprenyl phosphate + N-Acetyl-D-glucosamine 1-phosphate <=> N-Acetyl-D-glucosamine + Geranyl diphosphate

99921. R99346
   Thiamin monophosphate + N-Acetyl-D-glucosamine 1-phosphate <=> Thiamin diphosphate + N-Acetyl-D-glucosamine

99922. R99506
   alpha,alpha-Trehalose + N-Acetyl-D-glucosamine 1-phosphate <=> N-Acetyl-D-glucosamine + alpha,alpha'-Trehalose 6-phosphate

99923. R99631
   D-Fructose 1-phosphate + N-Acetyl-D-glucosamine 1-phosphate <=> N-Acetyl-D-glucosamine + D-Fructose 1,6-bisphosphate

99924. R99807
   D-Ribose 5-diphosphate + N-Acetyl-D-glucosamine 1-phosphate <=> N-Acetyl-D-glucosamine + Ribose triphosphate

99925. R100652
   (2E,6E)-Farnesol + N-Acetyl-D-glucosamine 1-phosphate <=> N-Acetyl-D-glucosamine + trans,trans-Farnesyl phosphate

99926. R101147
   D-Ribose 1,5-bisphosphate + N-Acetyl-D-glucosamine 1-phosphate <=> 5-Phospho-alpha-D-ribose 1-diphosphate + N-Acetyl-D-glucosamine

99927. R101098
   D-Ribose 1,5-bisphosphate + Dihydrostreptomycin 6,3''-bis-phosphate <=> 5-Phospho-alpha-D-ribose 1-diphosphate + Dihydrostreptomycin 3''-phosphate

99928. R101099
   D-Ribose 1,5-bisphosphate + N-Acetyl-D-glucosamine 1,6-bisphosphate <=> 5-Phospho-alpha-D-ribose 1-diphosphate + N-Acetyl-D-glucosamine 6-phosphate

99929. R101100
   D-Ribose 1,5-bisphosphate + N-Acetyl-D-glucosamine 1,6-bisphosphate <=> 5-Phospho-alpha-D-ribose 1-diphosphate + N-Acetyl-D-glucosamine 1-phosphate

99930. R101101
   D-Ribose 1,5-bisphosphate + L-Fucose 1-phosphate <=> 5-Phospho-alpha-D-ribose 1-diphosphate + L-Rhamnose

99931. R101102
   D-Ribose 1,5-bisphosphate + Maltose 6'-phosphate <=> 5-Phospho-alpha-D-ribose 1-diphosphate + Cellobiose

99932. R101103
   D-Ribose 1,5-bisphosphate + Uridine 2'-phosphate <=> 5-Phospho-alpha-D-ribose 1-diphosphate + Uridine

99933. R101104
   D-Ribose 1,5-bisphosphate + 1-(5-Phosphoribosyl)imidazole-4-acetate <=> 5-Phospho-alpha-D-ribose 1-diphosphate + (1-Ribosylimidazole)-4-acetate

99934. R101105
   D-Ribose 1,5-bisphosphate + 3-Phosphonooxypyruvate <=> 5-Phospho-alpha-D-ribose 1-diphosphate + Hydroxypyruvate

99935. R101106
   D-Ribose 1,5-bisphosphate + ADPribose 2'-phosphate <=> 5-Phospho-alpha-D-ribose 1-diphosphate + ADP-ribose

99936. R101107
   D-Ribose 1,5-bisphosphate + 5'-Phospho-DNA <=> DNA + 5-Phospho-alpha-D-ribose 1-diphosphate

99937. R101108
   D-Ribose 1,5-bisphosphate + N-Glycolyl-D-mannosamine 6-phosphate <=> 5-Phospho-alpha-D-ribose 1-diphosphate + N-Glycolyl-D-glucosamine

99938. R101110
   D-Ribose 1,5-bisphosphate + Cytidine 2'-phosphate <=> 5-Phospho-alpha-D-ribose 1-diphosphate + Cytidine

99939. R101111
   D-Ribose 1,5-bisphosphate + 3-Deoxy-D-manno-octulosonate 8-phosphate <=> 5-Phospho-alpha-D-ribose 1-diphosphate + 3-Deoxy-D-manno-octulosonate

99940. R95822
   alpha,alpha'-Trehalose 6-phosphate + 3-Deoxy-D-manno-octulosonate <=> alpha,alpha-Trehalose + 3-Deoxy-D-manno-octulosonate 8-phosphate

99941. R96201
   dCDP + 3-Deoxy-D-manno-octulosonate 8-phosphate <=> dCTP + 3-Deoxy-D-manno-octulosonate

99942. R96791
   Sphinganine + 3-Deoxy-D-manno-octulosonate 8-phosphate <=> Sphinganine 1-phosphate + 3-Deoxy-D-manno-octulosonate

99943. R97618
   L-Histidinol + 3-Deoxy-D-manno-octulosonate 8-phosphate <=> L-Histidinol phosphate + 3-Deoxy-D-manno-octulosonate

99944. R97776
   L-Rhamnulose + 3-Deoxy-D-manno-octulosonate 8-phosphate <=> L-Fuculose 1-phosphate + 3-Deoxy-D-manno-octulosonate

99945. R97956
   Pantothenate + 3-Deoxy-D-manno-octulosonate 8-phosphate <=> 3-Deoxy-D-manno-octulosonate + D-4'-Phosphopantothenate

99946. R98397
   Adenosine 2'-phosphate + 3-Deoxy-D-manno-octulosonate 8-phosphate <=> 3-Deoxy-D-manno-octulosonate + Adenosine 2',5'-bisphosphate

99947. R98635
   Reduced riboflavin + 3-Deoxy-D-manno-octulosonate 8-phosphate <=> 3-Deoxy-D-manno-octulosonate + Reduced FMN|FMNH2|

99948. R98814
   Dihydrostreptomycin + 3-Deoxy-D-manno-octulosonate 8-phosphate <=> 3-Deoxy-D-manno-octulosonate + Dihydrostreptomycin 3'alpha-phosphate

99949. R99026
   Polyprenyl phosphate + 3-Deoxy-D-manno-octulosonate 8-phosphate <=> Geranyl diphosphate + 3-Deoxy-D-manno-octulosonate

99950. R99309
   Thiamin monophosphate + 3-Deoxy-D-manno-octulosonate 8-phosphate <=> Thiamin diphosphate + 3-Deoxy-D-manno-octulosonate

99951. R99771
   D-Ribose 5-diphosphate + 3-Deoxy-D-manno-octulosonate 8-phosphate <=> 3-Deoxy-D-manno-octulosonate + Ribose triphosphate

99952. R100234
   D-Arabinose 5-phosphate + 3-Deoxy-D-manno-octulosonate <=> 3-Deoxy-D-manno-octulosonate 8-phosphate + L-Arabinose

99953. R100407
   Streptidine 6-phosphate + 3-Deoxy-D-manno-octulosonate <=> Streptidine + 3-Deoxy-D-manno-octulosonate 8-phosphate

99954. R100613
   (2E,6E)-Farnesol + 3-Deoxy-D-manno-octulosonate 8-phosphate <=> 3-Deoxy-D-manno-octulosonate + trans,trans-Farnesyl phosphate

99955. R100743
   Streptomycin 6-phosphate + 3-Deoxy-D-manno-octulosonate <=> Streptomycin + 3-Deoxy-D-manno-octulosonate 8-phosphate

99956. R101290
   Orthophosphoric monoester + 3-Deoxy-D-manno-octulosonate 8-phosphate <=> 3-Deoxy-D-manno-octulosonate + Monoterpenyl diphosphate

99957. R101429
   2,3-Bisphospho-D-glycerate + 3-Deoxy-D-manno-octulosonate <=> 3-Phospho-D-glycerate + 3-Deoxy-D-manno-octulosonate 8-phosphate

99958. R95014
   2-Deoxy-D-ribose 1-phosphate + 2,3-Bisphospho-D-glycerate <=> 3-Phospho-D-glycerate + D-Ribose 1-diphosphate

99959. R95016
   2-Deoxy-D-ribose 1-phosphate + 2,3-Bisphospho-D-glycerate <=> 3-Phospho-D-glycerate + 2-Deoxy-D-ribose 1,5-bisphosphate

99960. R96160
   dCDP + 2,3-Bisphospho-D-glycerate <=> 3-Phospho-D-glycerate + dCTP

99961. R96744
   Sphinganine + 2,3-Bisphospho-D-glycerate <=> 3-Phospho-D-glycerate + Sphinganine 1-phosphate

99962. R96948
   Sphinganine + 2-(alpha-D-Mannosyl)-3-phosphoglycerate <=> 3-Phospho-D-glycerate + D-Glucosyldihydrosphingosine

99963. R97347
   Tropomyosin + 2-(alpha-D-Mannosyl)-3-phosphoglycerate <=> 3-Phospho-D-glycerate + O-D-Mannosylprotein

99964. R97535
   Prunasin + 2-(alpha-D-Mannosyl)-3-phosphoglycerate <=> 3-Phospho-D-glycerate + Amygdalin

99965. R97586
   L-Histidinol + 2,3-Bisphospho-D-glycerate <=> 3-Phospho-D-glycerate + L-Histidinol phosphate

99966. R97744
   L-Rhamnulose + 2,3-Bisphospho-D-glycerate <=> 3-Phospho-D-glycerate + L-Fuculose 1-phosphate

99967. R97915
   Pantothenate + 2,3-Bisphospho-D-glycerate <=> 3-Phospho-D-glycerate + D-4'-Phosphopantothenate

99968. R98070
   Deoxycytidine + 2,3-Bisphospho-D-glycerate <=> 3-Phospho-D-glycerate + dCMP

99969. R98366
   Adenosine 2'-phosphate + 2,3-Bisphospho-D-glycerate <=> 3-Phospho-D-glycerate + Adenosine 2',5'-bisphosphate

99970. R98774
   Dihydrostreptomycin + 2,3-Bisphospho-D-glycerate <=> 3-Phospho-D-glycerate + Dihydrostreptomycin 3'alpha-phosphate

99971. R98976
   Polyprenyl phosphate + 2,3-Bisphospho-D-glycerate <=> 3-Phospho-D-glycerate + Geranyl diphosphate

99972. R99268
   Thiamin monophosphate + 2,3-Bisphospho-D-glycerate <=> Thiamin diphosphate + 3-Phospho-D-glycerate

99973. R99461
   alpha,alpha-Trehalose + 2,3-Bisphospho-D-glycerate <=> 3-Phospho-D-glycerate + alpha,alpha'-Trehalose 6-phosphate

99974. R99586
   D-Fructose 1-phosphate + 2,3-Bisphospho-D-glycerate <=> 3-Phospho-D-glycerate + D-Fructose 1,6-bisphosphate

99975. R99732
   D-Ribose 5-diphosphate + 2,3-Bisphospho-D-glycerate <=> 3-Phospho-D-glycerate + Ribose triphosphate

99976. R100572
   (2E,6E)-Farnesol + 2,3-Bisphospho-D-glycerate <=> 3-Phospho-D-glycerate + trans,trans-Farnesyl phosphate

99977. R99877
   L-Fuculose 1-phosphate + (2E,6E)-Farnesol <=> L-Rhamnulose + trans,trans-Farnesyl phosphate

99978. R99932
   L-Histidinol phosphate + (2E,6E)-Farnesol <=> L-Histidinol + trans,trans-Farnesyl phosphate

99979. R99987
   O-Phospho-L-homoserine + (2E,6E)-Farnesol <=> L-Homoserine + trans,trans-Farnesyl phosphate

99980. R100228
   D-Arabinose 5-phosphate + trans,trans-Farnesyl phosphate <=> trans,trans-Farnesyl diphosphate + L-Arabinose

99981. R100336
   Sphinganine 1-phosphate + trans,trans-Farnesyl phosphate <=> trans,trans-Farnesyl diphosphate + Sphinganine

99982. R100400
   Streptidine 6-phosphate + trans,trans-Farnesyl phosphate <=> trans,trans-Farnesyl diphosphate + Streptidine

99983. R100542
   (2E,6E)-Farnesol + N7-Methylguanosine 5'-diphosphate <=> trans,trans-Farnesyl diphosphate + N7-Methylguanosine

99984. R98855
   Dihydrostreptomycin + 7-Methylguanosine 5'-phosphate <=> Dihydrostreptomycin 3'alpha-phosphate + N7-Methylguanosine

99985. R99073
   Polyprenyl phosphate + 7-Methylguanosine 5'-phosphate <=> Geranyl diphosphate + N7-Methylguanosine

99986. R99351
   Thiamin monophosphate + 7-Methylguanosine 5'-phosphate <=> Thiamin diphosphate + N7-Methylguanosine

99987. R99812
   D-Ribose 5-diphosphate + 7-Methylguanosine 5'-phosphate <=> Ribose triphosphate + N7-Methylguanosine

99988. R100226
   D-Arabinose 5-phosphate + N7-Methylguanosine <=> 7-Methylguanosine 5'-phosphate + L-Arabinose

99989. R99901
   L-Fuculose 1-phosphate + 7-Methylguanosine 5'-phosphate <=> L-Rhamnulose + N7-Methylguanosine 5'-diphosphate

99990. R99956
   L-Histidinol phosphate + 7-Methylguanosine 5'-phosphate <=> L-Histidinol + N7-Methylguanosine 5'-diphosphate

99991. R100011
   O-Phospho-L-homoserine + 7-Methylguanosine 5'-phosphate <=> L-Homoserine + N7-Methylguanosine 5'-diphosphate

99992. R100287
   D-Arabinose 5-phosphate + 7-Methylguanosine 5'-phosphate <=> L-Arabinose + N7-Methylguanosine 5'-diphosphate

99993. R100364
   Sphinganine 1-phosphate + 7-Methylguanosine 5'-phosphate <=> Sphinganine + N7-Methylguanosine 5'-diphosphate

99994. R100468
   Streptidine 6-phosphate + 7-Methylguanosine 5'-phosphate <=> Streptidine + N7-Methylguanosine 5'-diphosphate

99995. R100803
   Streptomycin 6-phosphate + 7-Methylguanosine 5'-phosphate <=> Streptomycin + N7-Methylguanosine 5'-diphosphate

99996. R100968
   D-Ribose 1,5-bisphosphate + 7-Methylguanosine 5'-phosphate <=> D-Ribose 5-phosphate + N7-Methylguanosine 5'-diphosphate

99997. R100965
   D-Ribose 1,5-bisphosphate + N-Acetyl-D-glucosamine 1-phosphate <=> D-Ribose 5-phosphate + N-Acetyl-D-glucosamine 1,6-bisphosphate

99998. R100966
   D-Ribose 1,5-bisphosphate + 5-Hydroxymethyldeoxycytidylate <=> D-Ribose 5-phosphate + 2'-Deoxy-5-hydroxymethylcytidine-5'-diphosphate

99999. R100970
   D-Ribose 1,5-bisphosphate + 5-(2-Hydroxyethyl)-4-methylthiazole <=> D-Ribose 5-phosphate + 4-Methyl-5-(2-phosphoethyl)thiazole

100000. R100972
   D-Ribose 1,5-bisphosphate + (1-Ribosylimidazole)-4-acetate <=> D-Ribose 5-phosphate + 1-(5-Phosphoribosyl)imidazole-4-acetate

100001. R100973
   D-Ribose 1,5-bisphosphate + 4-Amino-2-methyl-5-phosphomethylpyrimidine <=> D-Ribose 5-phosphate + 2-Methyl-4-amino-5-hydroxymethylpyrimidine diphosphate

100002. R100975
   D-Ribose 1,5-bisphosphate + 6-Thioinosine-5'-monophosphate <=> D-Ribose 5-phosphate + 6-Mercaptopurine ribonucleoside 5'-diphosphate

100003. R100977
   D-Ribose 1,5-bisphosphate + Acadesine <=> D-Ribose 5-phosphate + 1-(5'-Phosphoribosyl)-5-amino-4-imidazolecarboxamide

100004. R100978
   D-Ribose 1,5-bisphosphate + N6-(delta2-Isopentenyl)-adenosine 5'-monophosphate <=> D-Ribose 5-phosphate + Isopentenyladenosine-5'-diphosphate

100005. R100980
   D-Ribose 1,5-bisphosphate + Calcium gluconate <=> D-Ribose 5-phosphate + D-Gluconic acid + 6-Phospho-D-gluconate

100006. R100982
   D-Ribose 1,5-bisphosphate + Tricalcium phosphate <=> Orthophosphate + Diphosphate + D-Ribose 5-phosphate

100007. R100984
   D-Ribose 1,5-bisphosphate + 5-Amino-6-(1-D-ribitylamino)uracil <=> D-Ribose 5-phosphate + 5-Amino-6-(5'-phospho-D-ribitylamino)uracil

100008. R100985
   D-Ribose 1,5-bisphosphate + 2-Amino-4-hydroxy-6-(D-erythro-1,2,3-trihydroxypropyl)-7,8-dihydropteridine <=> D-Ribose 5-phosphate + Dihydroneopterin phosphate

100009. R100986
   D-Ribose 1,5-bisphosphate + Sedoheptulose 7-phosphate <=> D-Ribose 5-phosphate + Sedoheptulose 1,7-bisphosphate

100010. R100987
   D-Ribose 1,5-bisphosphate + 3-Keto-beta-D-galactose <=> D-Ribose 5-phosphate + 3-Dehydro-D-glucose 6-phosphate

100011. R100988
   D-Ribose 1,5-bisphosphate + 3-beta-D-Galactosyl-sn-glycerol <=> D-Ribose 5-phosphate + alpha-D-Galactosyl-(1,1')-sn-glycerol 3-phosphate

100012. R100989
   D-Ribose 1,5-bisphosphate + Hydroxyacetone <=> D-Ribose 5-phosphate + Hydroxyacetone phosphate

100013. R100991
   D-Ribose 1,5-bisphosphate + Deoxyinosine <=> D-Ribose 5-phosphate + 2'-Deoxyinosine 5'-phosphate

100014. R100992
   D-Ribose 1,5-bisphosphate + 1-Deoxy-D-xylulose <=> D-Ribose 5-phosphate + 1-Deoxy-D-xylulose 5-phosphate

100015. R100993
   D-Ribose 1,5-bisphosphate + alpha-Ribazole <=> D-Ribose 5-phosphate + N1-(5-Phospho-alpha-D-ribosyl)-5,6-dimethylbenzimidazole

100016. R100994
   D-Ribose 1,5-bisphosphate + Nicotinate D-ribonucleoside <=> D-Ribose 5-phosphate + Nicotinate D-ribonucleotide

100017. R96730
   Sphinganine + Nicotinate D-ribonucleotide <=> Sphinganine 1-phosphate + Nicotinate D-ribonucleoside

100018. R96518
   Pantetheine + Deamino-NAD+ <=> Dephospho-CoA + Nicotinate D-ribonucleoside

100019. R97541
   Deamino-NAD+ + Reduced riboflavin <=> FADH2 + Nicotinate D-ribonucleoside

100020. R97543
   Deamino-NAD+ + Tricalcium phosphate <=> ATP + Orthophosphate + Nicotinate D-ribonucleoside

100021. R97576
   L-Histidinol + Nicotinate D-ribonucleotide <=> L-Histidinol phosphate + Nicotinate D-ribonucleoside

100022. R97735
   L-Rhamnulose + Nicotinate D-ribonucleotide <=> L-Fuculose 1-phosphate + Nicotinate D-ribonucleoside

100023. R97898
   Pantothenate + Nicotinate D-ribonucleotide <=> D-4'-Phosphopantothenate + Nicotinate D-ribonucleoside

100024. R97899
   Pantothenate + Sucrose 6'-phosphate <=> Sucrose + D-4'-Phosphopantothenate

100025. R97900
   Pantothenate + L-Fuculose 1-phosphate <=> L-Rhamnulose + D-4'-Phosphopantothenate

100026. R97901
   Pantothenate + L-Histidinol phosphate <=> L-Histidinol + D-4'-Phosphopantothenate

100027. R97902
   Pantothenate + O-Phospho-L-homoserine <=> L-Homoserine + D-4'-Phosphopantothenate

100028. R82786
   L-Homoserine + Kanosamine 6-phosphate <=> O-Phospho-L-homoserine + Kanosamine

100029. R87846
   Thiamine + O-Phospho-L-homoserine <=> L-Homoserine + Thiamin monophosphate

100030. R89118
   (R)-Mevalonate + O-Phospho-L-homoserine <=> L-Homoserine + (R)-5-Phosphomevalonate

100031. R94992
   2-Deoxy-D-ribose 1-phosphate + O-Phospho-L-homoserine <=> L-Homoserine + D-Ribose 1-diphosphate

100032. R96147
   dCDP + O-Phospho-L-homoserine <=> L-Homoserine + dCTP

100033. R98556
   O-Phospho-L-serine + Diacylglycerylhomoserine <=> L-Homoserine + Phosphatidylserine

100034. R98558
   O-Phospho-L-serine + 1,2-Diacyl-3-beta-D-galactosyl-sn-glycerol <=> D-Glucose + Phosphatidylserine

100035. R98559
   O-Phospho-L-serine + Trigalactosyl-diacylglycerol <=> Isomaltotriose + Phosphatidylserine

100036. R84906
   Ethanolamine phosphate + alpha-D-Glucosyl-1,6-alpha-D-glucosyl-1,6-alpha-D-glucosyl-1,3-1-O-alkyl-2-O-acylglycerol <=> Isomaltotriose + 1-Alkyl-2-acylglycerophosphoethanolamine

100037. R84912
   Ethanolamine phosphate + Trigalactosyl-diacylglycerol <=> Phosphatidylethanolamine + Isomaltotriose

100038. R92511
   Choline phosphate + alpha-D-Glucosyl-1,6-alpha-D-glucosyl-1,6-alpha-D-glucosyl-1,3-1-O-alkyl-2-O-acylglycerol <=> Isomaltotriose + 1-Radyl-2-acyl-sn-glycero-3-phosphocholine

100039. R99022
   Polyprenyl phosphate + Isomaltotriose <=> Isomaltose + Polyprenylphosphate-glucose

100040. R97433
   Prunasin + Galactomannan <=> Isomaltose + Amygdalin

100041. R97455
   Prunasin + 6-alpha-Maltosylglucose <=> Isomaltose + Amygdalin

100042. R98145
   Galactomannan + Boivinide A <=> Isomaltose + Thevetin A

100043. R98153
   Galactomannan + 26-Deglucoprotodioscin <=> Isomaltose + Protodioscin

100044. R98154
   Galactomannan + Cyanidin 3-O-(beta-D-xylosyl-(1->2)-beta-D-galactoside) <=> Isomaltose + Cyanidin 3-O-(6''-glucosyl-2''-xylosylgalactoside)

100045. R98155
   Galactomannan + Ginsenoside Rd <=> Isomaltose + Ginsenoside Rb1

100046. R90826
   Raffinose + Ginsenoside Rb1 <=> Lychnose + Ginsenoside Rd

100047. R95816
   alpha,alpha'-Trehalose 6-phosphate + Ginsenoside Rd <=> D-Glucose 6-phosphate + Ginsenoside Rb1

100048. R95965
   beta-D-Galactosyl-(1->4)-beta-N-acetyl-D-glucosaminyl-R + Ginsenoside Rd <=> N-Acetyl-beta-D-glucosaminide + Ginsenoside Rb1

100049. R96718
   Sphinganine + Ginsenoside Rb1 <=> D-Glucosyldihydrosphingosine + Ginsenoside Rd

100050. R97066
   Tropomyosin + Ginsenoside Rb1 <=> O-D-Mannosylprotein + Ginsenoside Rd

100051. R97424
   Prunasin + Ginsenoside Rb1 <=> Amygdalin + Ginsenoside Rd

100052. R98947
   Polyprenyl phosphate + Ginsenoside Rb1 <=> Polyprenylphosphate-glucose + Ginsenoside Rd

100053. R99417
   alpha,alpha-Trehalose + Ginsenoside Rd <=> D-Glucose + Ginsenoside Rb1

100054. R99542
   Cellobiono-1,5-lactone + Ginsenoside Rd <=> D-Glucono-1,5-lactone + Ginsenoside Rb1

100055. R103415
   alpha-D-Galactosyl-(1->3)-1D-myo-inositol + Ginsenoside Rd <=> myo-Inositol + Ginsenoside Rb1

100056. R101718
   Inositol 1-phosphate + dUDP <=> myo-Inositol + dUTP

100057. R101719
   Inositol 1-phosphate + dXDP <=> myo-Inositol + dXTP

100058. R100900
   D-Ribose 1,5-bisphosphate + dXDP <=> alpha-D-Ribose 1-phosphate + dXTP

100059. R101441
   2,3-Bisphospho-D-glycerate + dXDP <=> 3-Phospho-D-glycerate + dXTP

100060. R101442
   2,3-Bisphospho-D-glycerate + dXDP <=> 2-Phospho-D-glycerate + dXTP

100061. R101604
   Pseudouridine 5'-phosphate + dXDP <=> dXTP + Pseudouridine

100062. R101840
   D-Ribulose 1,5-bisphosphate + dXDP <=> D-Ribulose 5-phosphate + dXTP

100063. R101905
   Nicotinate D-ribonucleotide + dXDP <=> dXTP + Nicotinate D-ribonucleoside

100064. R102167
   N-Acylneuraminate 9-phosphate + dXDP <=> N-Acylneuraminate + dXTP

100065. R102232
   Phytic acid + dXDP <=> 1D-myo-Inositol 1,3,4,5,6-pentakisphosphate + dXTP

100066. R98780
   Dihydrostreptomycin + 1D-myo-Inositol 1,3,4,5,6-pentakisphosphate <=> Dihydrostreptomycin 3'alpha-phosphate + 1D-myo-Inositol 1,3,4,6-tetrakisphosphate

100067. R98230
   Adenosine 2'-phosphate + Dihydrostreptomycin <=> Adenosine + Dihydrostreptomycin 3'alpha-phosphate

100068. R98221
   Adenosine 2'-phosphate + Dihydrostreptomycin 6-phosphate <=> Adenosine + Dihydrostreptomycin 3'alpha,6-bisphosphate

100069. R98368
   Adenosine 2'-phosphate + Dihydrostreptomycin 3'alpha,6-bisphosphate <=> Adenosine 2',5'-bisphosphate + Dihydrostreptomycin 3'alpha-phosphate

100070. R91836
   Deoxyadenosine + Adenosine 2',5'-bisphosphate <=> AMP + dAMP

100071. R91781
   Deoxyadenosine + Streptidine 6-phosphate <=> dAMP + Streptidine

100072. R91782
   Deoxyadenosine + Streptomycin 6-phosphate <=> dAMP + Streptomycin

100073. R91788
   Deoxyadenosine + alpha-D-Glucose 1,6-bisphosphate <=> D-Glucose 6-phosphate + dAMP

100074. R91806
   Deoxyadenosine + 3'-Ribonucleotide <=> dAMP + Nucleoside

100075. R91808
   Deoxyadenosine + Dihydrostreptomycin 6,3''-bis-phosphate <=> dAMP + Dihydrostreptomycin 3''-phosphate

100076. R91647
   Pyridoxamine + Dihydrostreptomycin 6,3''-bis-phosphate <=> Pyridoxamine phosphate + Dihydrostreptomycin 3''-phosphate

100077. R91704
   Pyridoxamine + Dihydrostreptomycin 3''-phosphate <=> Pyridoxamine phosphate + Dihydrostreptomycin

100078. R91649
   Pyridoxamine + N-Acetyl-D-glucosamine 1,6-bisphosphate <=> Pyridoxamine phosphate + N-Acetyl-D-glucosamine 1-phosphate

100079. R92343
   2-Deoxy-D-glucose + N-Acetyl-D-glucosamine 1,6-bisphosphate <=> N-Acetyl-D-glucosamine 1-phosphate + 2-Deoxy-D-glucose 6-phosphate

100080. R94094
   N-Acyl-D-mannosamine + N-Acetyl-D-glucosamine 1,6-bisphosphate <=> N-Acyl-D-mannosamine 6-phosphate + N-Acetyl-D-glucosamine 1-phosphate

100081. R95078
   2-Deoxy-D-ribose 1-phosphate + N-Acetyl-D-glucosamine 1,6-bisphosphate <=> N-Acetyl-D-glucosamine 1-phosphate + D-Ribose 1-diphosphate

100082. R95080
   2-Deoxy-D-ribose 1-phosphate + N-Acetyl-D-glucosamine 1,6-bisphosphate <=> 2-Deoxy-D-ribose 1,5-bisphosphate + N-Acetyl-D-glucosamine 1-phosphate

100083. R94989
   2-Deoxy-D-ribose 1-phosphate + L-Fuculose 1-phosphate <=> L-Rhamnulose + 2-Deoxy-D-ribose 1,5-bisphosphate

100084. R94991
   2-Deoxy-D-ribose 1-phosphate + L-Histidinol phosphate <=> L-Histidinol + 2-Deoxy-D-ribose 1,5-bisphosphate

100085. R94994
   2-Deoxy-D-ribose 1-phosphate + D-Arabinose 5-phosphate <=> 2-Deoxy-D-ribose 1,5-bisphosphate + L-Arabinose

100086. R94996
   2-Deoxy-D-ribose 1-phosphate + Sphinganine 1-phosphate <=> Sphinganine + 2-Deoxy-D-ribose 1,5-bisphosphate

100087. R94998
   2-Deoxy-D-ribose 1-phosphate + Streptidine 6-phosphate <=> Streptidine + 2-Deoxy-D-ribose 1,5-bisphosphate

100088. R95000
   2-Deoxy-D-ribose 1-phosphate + Streptomycin 6-phosphate <=> Streptomycin + 2-Deoxy-D-ribose 1,5-bisphosphate

100089. R95012
   2-Deoxy-D-ribose 1-phosphate + alpha-D-Glucose 1,6-bisphosphate <=> D-Glucose 6-phosphate + 2-Deoxy-D-ribose 1,5-bisphosphate

100090. R95031
   2-Deoxy-D-ribose 1-phosphate + Myosin heavy-chain phosphate <=> Myosin heavy chain + 2-Deoxy-D-ribose 1,5-bisphosphate

100091. R94069
   N-Acyl-D-mannosamine + Myosin heavy-chain phosphate <=> N-Acyl-D-mannosamine 6-phosphate + Myosin heavy chain

100092. R95030
   2-Deoxy-D-ribose 1-phosphate + Myosin heavy-chain phosphate <=> Myosin heavy chain + D-Ribose 1-diphosphate

100093. R96169
   dCDP + Myosin heavy-chain phosphate <=> dCTP + Myosin heavy chain

100094. R96708
   Sphinganine + 3-O-(alpha-D-Mannosyl)-L-threonyl-[protein] <=> Myosin heavy chain + D-Glucosyldihydrosphingosine

100095. R96751
   Sphinganine + Myosin heavy-chain phosphate <=> Sphinganine 1-phosphate + Myosin heavy chain

100096. R97031
   Tropomyosin + [Protein]-3-O-(N-acetyl-D-glucosaminyl)-L-threonine <=> Myosin heavy chain + [Protein]-3-O-(N-acetyl-D-glucosaminyl)-L-serine

100097. R96969
   Tropomyosin + iGb5Cer <=> iGb4Cer + [Protein]-3-O-(N-acetyl-D-glucosaminyl)-L-serine

100098. R105589
   N-Acetyl-beta-D-glucosaminyl-(1->3)-N-acetyl-D-galactosaminyl-R + iGb5Cer <=> N-Acetyl-beta-D-glucosaminyl-(1->6)-[N-acetyl-beta-D-glucosaminyl-(1->3)]-N-acetyl-alpha-D-galactosaminyl-R + iGb4Cer

100099. R129239
   H2O + iGb4Cer <=> N-Acetyl-D-glucosamine + Gal-alpha1->3Gal-beta1->4Glc-beta1->1'Cer

100100. R107821
   Linamarin + Gal-alpha1->3Gal-beta1->4Glc-beta1->1'Cer <=> beta-D-Galactosyl-(1->4)-beta-D-glucosyl-(1<->1)-ceramide + Linustatin

100101. R105367
   beta-D-Galactosyl-(1->4)-beta-D-glucosyl-(1<->1)-ceramide + Protojujuboside B <=> beta-D-Glucosyl-(1<->1)-ceramide + Protojujuboside A

100102. R102143
   beta-D-Glucosyl-(1<->1)-ceramide + 4-Hydroxyphenylethanol <=> N-Acylsphingosine + Salidroside

100103. R101288
   Orthophosphoric monoester + Ceramide 1-phosphate <=> N-Acylsphingosine + Monoterpenyl diphosphate

100104. R102399
   Phytic acid + Ceramide 1-phosphate <=> N-Acylsphingosine + 1-Diphosinositol pentakisphosphate

100105. R102935
   Dihydrostreptomycin 6-phosphate + Ceramide 1-phosphate <=> N-Acylsphingosine + Dihydrostreptomycin 3'alpha,6-bisphosphate

100106. R98515
   O-Phospho-L-serine + Dihydrostreptomycin 6-phosphate <=> L-Serine + Dihydrostreptomycin 3'alpha,6-bisphosphate

100107. R98777
   Dihydrostreptomycin + Dihydrostreptomycin 3'alpha,6-bisphosphate <=> 2 Dihydrostreptomycin 3'alpha-phosphate

100108. R98522
   O-Phospho-L-serine + Dihydrostreptomycin <=> L-Serine + Dihydrostreptomycin 3'alpha-phosphate

100109. R98723
   Dihydrostreptomycin + 3-Dehydro-L-gulonate 6-phosphate <=> 3-Dehydro-L-gulonate + Dihydrostreptomycin 3'alpha-phosphate